One subsystem of Path2Models BMID000000141303, a genome-scale metabolic model of Mycobacterium intracellulare MOTT-02: 3 reactions and 6 genes.
The model assigns no subsystems; reactions are grouped by the KEGG pathway of their KEGG reaction, so a group may be only a fragment of its pathway. Arrows are two-way because the pipeline did not curate directions.

reaction | equation | compartment | EC | gene rule | PMID
4-(2-Aminoethyl)-1,2-benzenediol:oxygen oxidoreductase(deaminating)(flavin-containing) | H2O + dopamine + dioxygen <=> 3,4-dihydroxyphenylacetaldehyde + NH4(+) + hydrogen peroxide | intracellular | 1.4.3.21, 1.4.3.4, 1.4.3.6, 1.4.9.2 | OCO_11610 or OCO_39080 | -
L-Tyrosine:oxygen oxidoreductase (deaminating) | H(+) + H2O + dioxygen + L-tyrosine zwitterion <=> H(+) + NH4(+) + 3-(4-hydroxyphenyl)pyruvate + hydrogen peroxide | intracellular | 1.4.3.2 | OCO_02540 or OCO_21940 or OCO_30280 or OCO_43110 | -
L-tyrosine:2-oxoglutarate aminotransferase | 2-oxoglutarate + L-tyrosine zwitterion <=> 3-(4-hydroxyphenyl)pyruvate + L-glutamate | intracellular | 2.6.1.1, 2.6.1.5, 2.6.1.57, 2.6.1.9 | OCO_02540 or OCO_21940 or OCO_30280 or OCO_43110 | -

Genes: OCO_11610, OCO_39080, OCO_02540, OCO_21940, OCO_30280, OCO_43110

Subsystem: Isoquinoline alkaloid biosynthesis